# Metabolic pathways - Pseudomonas fluorescens UK4 (part 2 of 10)
KEGG pathway pfn01100
Organism: Pseudomonas fluorescens UK4 (Prokaryotes > Bacteria > other Gammaproteobacteria > Pseudomonas)
The steps and any description are KEGG's general ones. This genome's genes are matched to them by orthology.

## De novo purine biosynthesis, PRPP + glutamine => IMP (module M00048, complete in this genome)
4. 5'-Phosphoribosyl-N-formylglycinamide <=> 2-(Formamido)-N1-(5'-phosphoribosyl)acetamidine. ATP + 5'-Phosphoribosyl-N-formylglycinamide + L-Glutamine + H2O <=> ADP + Orthophosphate + 2-(Formamido)-N1-(5'-phosphoribosyl)acetamidine + L-Glutamate (R04463, EC 6.3.5.3). Catalysed by phosphoribosylformylglycinamidine synthase: HZ99_23735.
5. 2-(Formamido)-N1-(5'-phosphoribosyl)acetamidine <=> Aminoimidazole ribotide. ATP + 2-(Formamido)-N1-(5'-phosphoribosyl)acetamidine <=> ADP + Orthophosphate + Aminoimidazole ribotide (R04208, EC 6.3.3.1). Catalysed by phosphoribosylformylglycinamidine cyclo-ligase: HZ99_25570.
6. Aminoimidazole ribotide <=> 5-Carboxyamino-1-(5-phospho-D-ribosyl)imidazole. ATP + Aminoimidazole ribotide + HCO3- <=> ADP + Orthophosphate + 5-Carboxyamino-1-(5-phospho-D-ribosyl)imidazole (R07404, EC 6.3.4.18). Catalysed by 5-(carboxyamino)imidazole ribonucleotide synthase: HZ99_17175.
7. 5-Carboxyamino-1-(5-phospho-D-ribosyl)imidazole <=> 1-(5-Phospho-D-ribosyl)-5-amino-4-imidazolecarboxylate (R07405, EC 5.4.99.18). Catalysed by 5-(carboxyamino)imidazole ribonucleotide mutase: HZ99_17180.
8. 1-(5-Phospho-D-ribosyl)-5-amino-4-imidazolecarboxylate <=> 1-(5'-Phosphoribosyl)-5-amino-4-(N-succinocarboxamide)-imidazole. ATP + 1-(5-Phospho-D-ribosyl)-5-amino-4-imidazolecarboxylate + L-Aspartate <=> ADP + Orthophosphate + 1-(5'-Phosphoribosyl)-5-amino-4-(N-succinocarboxamide)-imidazole (R04591, EC 6.3.2.6). Catalysed by phosphoribosylaminoimidazole-succinocarboxamide synthase: HZ99_25040.
9. 1-(5'-Phosphoribosyl)-5-amino-4-(N-succinocarboxamide)-imidazole <=> 1-(5'-Phosphoribosyl)-5-amino-4-imidazolecarboxamide. 1-(5'-Phosphoribosyl)-5-amino-4-(N-succinocarboxamide)-imidazole <=> Fumarate + 1-(5'-Phosphoribosyl)-5-amino-4-imidazolecarboxamide (R04559, EC 4.3.2.2). Catalysed by adenylosuccinate lyase: HZ99_05750.
10. 1-(5'-Phosphoribosyl)-5-amino-4-imidazolecarboxamide <=> 1-(5'-Phosphoribosyl)-5-formamido-4-imidazolecarboxamide. 10-Formyltetrahydrofolate + 1-(5'-Phosphoribosyl)-5-amino-4-imidazolecarboxamide <=> Tetrahydrofolate + 1-(5'-Phosphoribosyl)-5-formamido-4-imidazolecarboxamide (R04560, EC 2.1.2.3). Catalysed by phosphoribosylaminoimidazolecarboxamide formyltransferase / IMP cyclohydrolase: purH (HZ99_21090).
11. 1-(5'-Phosphoribosyl)-5-formamido-4-imidazolecarboxamide <=> IMP. IMP + H2O <=> 1-(5'-Phosphoribosyl)-5-formamido-4-imidazolecarboxamide (R01127, EC 3.5.4.10). Catalysed by phosphoribosylaminoimidazolecarboxamide formyltransferase / IMP cyclohydrolase: purH.

## Pentose phosphate pathway (Pentose phosphate cycle) (module M00004, complete in this genome)
1. beta-D-Glucose 6-phosphate <=> D-Glucono-1,5-lactone 6-phosphate. beta-D-Glucose 6-phosphate + NADP+ <=> D-Glucono-1,5-lactone 6-phosphate + NADPH + H+ (R02736, EC 1.1.1.363, 1.1.1.49). Catalysed by glucose-6-phosphate 1-dehydrogenase: HZ99_04130, HZ99_10255. Alternatively: beta-D-Glucose 6-phosphate + NAD+ <=> D-Glucono-1,5-lactone 6-phosphate + NADH + H+ (R10907, EC 1.1.1.363). Catalysed by glucose-6-phosphate 1-dehydrogenase: HZ99_04130, HZ99_10255.
2. D-Glucono-1,5-lactone 6-phosphate <=> 6-Phospho-D-gluconate. D-Glucono-1,5-lactone 6-phosphate + H2O <=> 6-Phospho-D-gluconate (R02035, EC 3.1.1.31). Catalysed by 6-phosphogluconolactonase: HZ99_10250; 6-phosphogluconolactonase: HZ99_01035.
3. 6-Phospho-D-gluconate <=> D-Ribulose 5-phosphate. 6-Phospho-D-gluconate + NADP+ <=> D-Ribulose 5-phosphate + CO2 + NADPH + H+ (R01528, EC 1.1.1.44). Catalysed by 6-phosphogluconate dehydrogenase: HZ99_04135. Alternatively: 6-Phospho-D-gluconate + NAD+ <=> D-Ribulose 5-phosphate + CO2 + NADH + H+ (R10221, EC 1.1.1.343). Catalysed by 6-phosphogluconate dehydrogenase: HZ99_04135.
4. D-Ribulose 5-phosphate <=> D-Xylulose 5-phosphate (R01529, EC 5.1.3.1). Catalysed by ribulose-phosphate 3-epimerase: HZ99_14670.
5. From the product of step 3: D-Ribulose 5-phosphate <=> D-Ribose 5-phosphate. D-Ribose 5-phosphate <=> D-Ribulose 5-phosphate (R01056, EC 5.3.1.6). Catalysed by ribose 5-phosphate isomerase A: HZ99_16185; ribose 5-phosphate isomerase B: HZ99_05250.
6. D-Ribose 5-phosphate + D-Xylulose 5-phosphate <=> Sedoheptulose 7-phosphate + D-Glyceraldehyde 3-phosphate. Sedoheptulose 7-phosphate + D-Glyceraldehyde 3-phosphate <=> D-Ribose 5-phosphate + D-Xylulose 5-phosphate (R01641, EC 2.2.1.1). Catalysed by transketolase: HZ99_15625.
7. Sedoheptulose 7-phosphate + D-Glyceraldehyde 3-phosphate <=> D-Erythrose 4-phosphate + D-Fructose 6-phosphate (R08575, EC 2.2.1.2). Catalysed by transaldolase: HZ99_07995.
8. D-Erythrose 4-phosphate + D-Xylulose 5-phosphate <=> D-Fructose 6-phosphate + D-Glyceraldehyde 3-phosphate. D-Fructose 6-phosphate + D-Glyceraldehyde 3-phosphate <=> D-Erythrose 4-phosphate + D-Xylulose 5-phosphate (R01067, EC 2.2.1.1). Catalysed by transketolase: HZ99_15625.
9. D-Fructose 6-phosphate <=> alpha-D-Glucose 6-phosphate. alpha-D-Glucose 6-phosphate <=> D-Fructose 6-phosphate (R13199, EC 5.3.1.9). Catalysed by glucose-6-phosphate isomerase: HZ99_22305.
10. alpha-D-Glucose 6-phosphate <=> beta-D-Glucose 6-phosphate (R02739, EC 5.1.3.15, 5.3.1.9). Catalysed by glucose-6-phosphate 1-epimerase: HZ99_17160; glucose-6-phosphate isomerase: HZ99_22305.

## Valine/isoleucine biosynthesis, pyruvate => valine / 2-oxobutanoate => isoleucine (module M00019, complete in this genome)
1. Pyruvate <=> (S)-2-Acetolactate. (S)-2-Acetolactate + CO2 <=> 2 Pyruvate (R00226, EC 2.2.1.6). Catalysed by acetolactate synthase I/II/III large subunit: HZ99_22415, HZ99_23290; acetolactate synthase I/III small subunit: ilvH (HZ99_22420).
2. (S)-2-Acetolactate <=> 3-Hydroxy-3-methyl-2-oxobutanoic acid (R05071, EC 1.1.1.86). Catalysed by ketol-acid reductoisomerase: HZ99_22425.
3. 3-Hydroxy-3-methyl-2-oxobutanoic acid => (R)-2,3-Dihydroxy-3-methylbutanoate. (R)-2,3-Dihydroxy-3-methylbutanoate + NADP+ <=> 3-Hydroxy-3-methyl-2-oxobutanoic acid + NADPH + H+ (R04440, EC 1.1.1.86). Catalysed by ketol-acid reductoisomerase: HZ99_22425.
- Alternative to steps 2-3: (S)-2-Acetolactate => (R)-2,3-Dihydroxy-3-methylbutanoate. (R)-2,3-Dihydroxy-3-methylbutanoate + NADP+ <=> (S)-2-Acetolactate + NADPH + H+ (R04439, EC 1.1.1.86). Catalysed by ketol-acid reductoisomerase: HZ99_22425.
4. (R)-2,3-Dihydroxy-3-methylbutanoate <=> 3-Methyl-2-oxobutanoic acid. (R)-2,3-Dihydroxy-3-methylbutanoate <=> 3-Methyl-2-oxobutanoic acid + H2O (R04441, EC 4.2.1.9). Catalysed by dihydroxy-acid dehydratase: HZ99_16075.
5. 3-Methyl-2-oxobutanoic acid <=> L-Valine. L-Valine + 2-Oxoglutarate <=> 3-Methyl-2-oxobutanoic acid + L-Glutamate (R01214, EC 2.6.1.42). Catalysed by branched-chain amino acid aminotransferase: HZ99_06330.
6. New starting compound: 2-Oxobutanoate <=> (S)-2-Aceto-2-hydroxybutanoate. Pyruvate + 2-Oxobutanoate <=> (S)-2-Aceto-2-hydroxybutanoate + CO2 (R08648, EC 2.2.1.6). Catalysed by acetolactate synthase I/II/III large subunit: HZ99_22415, HZ99_23290; acetolactate synthase I/III small subunit: ilvH.
7. (S)-2-Aceto-2-hydroxybutanoate <=> (R)-3-Hydroxy-3-methyl-2-oxopentanoate (R05069, EC 1.1.1.86). Catalysed by ketol-acid reductoisomerase: HZ99_22425.
8. (R)-3-Hydroxy-3-methyl-2-oxopentanoate => (R)-2,3-Dihydroxy-3-methylpentanoate. (R)-2,3-Dihydroxy-3-methylpentanoate + NADP+ <=> (R)-3-Hydroxy-3-methyl-2-oxopentanoate + NADPH + H+ (R05068, EC 1.1.1.86). Catalysed by ketol-acid reductoisomerase: HZ99_22425.
9. (R)-2,3-Dihydroxy-3-methylpentanoate <=> (S)-3-Methyl-2-oxopentanoic acid. (R)-2,3-Dihydroxy-3-methylpentanoate <=> (S)-3-Methyl-2-oxopentanoic acid + H2O (R05070, EC 4.2.1.9). Catalysed by dihydroxy-acid dehydratase: HZ99_16075.
10. (S)-3-Methyl-2-oxopentanoic acid <=> L-Isoleucine. L-Isoleucine + 2-Oxoglutarate <=> (S)-3-Methyl-2-oxopentanoic acid + L-Glutamate (R02199, EC 2.6.1.42). Catalysed by branched-chain amino acid aminotransferase: HZ99_06330.

## Heme biosynthesis, plants and bacteria, glutamate => heme (module M00121, complete in this genome)
1. L-Glutamate <=> L-Glutamyl-tRNA(Glu). tRNA(Glu) + L-Glutamate + ATP <=> L-Glutamyl-tRNA(Glu) + Diphosphate + AMP (R05578, EC 6.1.1.17). Catalysed by glutamyl-tRNA synthetase: HZ99_07650.
2. L-Glutamyl-tRNA(Glu) <=> (S)-4-Amino-5-oxopentanoate. L-Glutamyl-tRNA(Glu) + NADPH + H+ <=> (S)-4-Amino-5-oxopentanoate + tRNA(Glu) + NADP+ (R04109, EC 1.2.1.70). Catalysed by glutamyl-tRNA reductase: HZ99_22805.
3. (S)-4-Amino-5-oxopentanoate <=> 5-Aminolevulinate. 5-Aminolevulinate <=> (S)-4-Amino-5-oxopentanoate (R02272, EC 5.4.3.8). Catalysed by glutamate-1-semialdehyde 2,1-aminomutase: HZ99_13470.
4. 5-Aminolevulinate <=> Porphobilinogen. 2 5-Aminolevulinate <=> Porphobilinogen + 2 H2O (R00036, EC 4.2.1.24). Catalysed by porphobilinogen synthase: HZ99_06515, HZ99_16585.
5. Porphobilinogen <=> Hydroxymethylbilane. 4 Porphobilinogen + H2O <=> Hydroxymethylbilane + 4 Ammonia (R00084, EC 2.5.1.61). Catalysed by hydroxymethylbilane synthase: HZ99_16680.
6. Hydroxymethylbilane <=> Uroporphyrinogen III. Hydroxymethylbilane <=> Uroporphyrinogen III + H2O (R03165, EC 4.2.1.75). Catalysed by uroporphyrinogen-III synthase: HZ99_16675.
7. Uroporphyrinogen III <=> Coproporphyrinogen III. Uroporphyrinogen III <=> Coproporphyrinogen III + 4 CO2 (R03197, EC 4.1.1.37). Catalysed by uroporphyrinogen decarboxylase: hemE (HZ99_20210).
8. Coproporphyrinogen III <=> Protoporphyrinogen IX. Coproporphyrinogen III + Oxygen <=> Protoporphyrinogen IX + 2 CO2 + 2 H2O (R03220, EC 1.3.3.3). Catalysed by coproporphyrinogen III oxidase: HZ99_17950. Alternatively: Coproporphyrinogen III + 2 S-Adenosyl-L-methionine <=> Protoporphyrinogen IX + 2 CO2 + 2 L-Methionine + 2 5'-Deoxyadenosine (R06895, EC 1.3.98.3). Catalysed by oxygen-independent coproporphyrinogen III oxidase: HZ99_00930, HZ99_00935, HZ99_08345.
9. Protoporphyrinogen IX <=> Protoporphyrin. Protoporphyrinogen IX + 3 Acceptor <=> Protoporphyrin + 3 Reduced acceptor (R12605, EC 1.3.99.-). Catalysed by protoporphyrinogen IX oxidase: HZ99_14590.
10. Protoporphyrin <=> Heme. Protoporphyrin + Fe2+ <=> Heme + 2 H+ (R00310, EC 4.98.1.1). Catalysed by protoporphyrin/coproporphyrin ferrochelatase: HZ99_22895.

## Lysine degradation, bacteria, L-lysine => glutarate => succinate/acetyl-CoA (module M00957, complete in this genome)
1. L-Lysine <=> 5-Aminopentanamide. L-Lysine + Oxygen <=> 5-Aminopentanamide + CO2 + H2O (R00449, EC 1.13.12.2). Catalysed by lysine 2-monooxygenase: HZ99_15135.
2. 5-Aminopentanamide <=> 5-Aminopentanoate. 5-Aminopentanamide + H2O <=> 5-Aminopentanoate + Ammonia (R02273, EC 3.5.1.30). Catalysed by 5-aminopentanamidase: HZ99_15140.
3. 5-Aminopentanoate <=> 5-Oxopentanoate. 5-Aminopentanoate + 2-Oxoglutarate <=> 5-Oxopentanoate + L-Glutamate (R02274, EC 2.6.1.48). Catalysed by 4-aminobutyrate aminotransferase / (S)-3-amino-2-methylpropionate transaminase / 5-aminovalerate transaminase: HZ99_11460; 5-aminovalerate/4-aminobutyrate aminotransferase: HZ99_18770.
4. 5-Oxopentanoate <=> Glutarate. 5-Oxopentanoate + NAD+ + H2O <=> Glutarate + NADH + H+ (R02401, EC 1.2.1.20). Catalysed by succinate-semialdehyde dehydrogenase / glutarate-semialdehyde dehydrogenase: gabD (HZ99_00570), gabD (HZ99_03395), HZ99_13800, gabD (HZ99_18765).
5. Glutarate + 2-Oxoglutarate <=> (S)-2-Hydroxyglutarate + Succinate. Glutarate + 2-Oxoglutarate + Oxygen <=> (S)-2-Hydroxyglutarate + Succinate + CO2 (R12216, EC 1.14.11.64). Catalysed by glutarate dioxygenase: HZ99_03380.
6. (S)-2-Hydroxyglutarate <=> 2-Oxoglutarate. (S)-2-Hydroxyglutarate + Quinone <=> 2-Oxoglutarate + Hydroquinone (R12217, EC 1.1.5.13). Catalysed by (S)-2-hydroxyglutarate dehydrogenase: HZ99_01855, HZ99_03385.
7. From the product of step 4: Glutarate <=> Glutaryl-CoA. Glutarate + Succinyl-CoA <=> Glutaryl-CoA + Succinate (R13035, EC 2.8.3.-). Catalysed by glutaryl-CoA transferase: HZ99_03325, HZ99_07885, HZ99_18395.
8. Glutaryl-CoA <=> Crotonoyl-CoA. Glutaryl-CoA + Electron-transferring flavoprotein <=> Crotonoyl-CoA + Reduced electron-transferring flavoprotein + CO2 (R02488, EC 1.3.8.6). Catalysed by glutaryl-CoA dehydrogenase: HZ99_18390.
9. Crotonoyl-CoA <=> (S)-3-Hydroxybutanoyl-CoA. Reaction R03026 (HZ99_02645, HZ99_03310, HZ99_08955, fadB), as in step 26 of module M00087.
10. (S)-3-Hydroxybutanoyl-CoA <=> Acetoacetyl-CoA. Reaction R01975 (HZ99_08955, fadB, HZ99_25065), as in step 27 of module M00087.
11. Acetoacetyl-CoA <=> Acetyl-CoA. Reaction R00238 (HZ99_00995, HZ99_02635, HZ99_06495, HZ99_08960, HZ99_21300, HZ99_25115, fadA, HZ99_26985), as in step 28 of module M00087.

## Histidine biosynthesis, PRPP => histidine (module M00026, complete in this genome)
1. 5-Phospho-alpha-D-ribose 1-diphosphate <=> 1-(5-Phospho-D-ribosyl)-ATP. 1-(5-Phospho-D-ribosyl)-ATP + Diphosphate <=> ATP + 5-Phospho-alpha-D-ribose 1-diphosphate (R01071, EC 2.4.2.17). Catalysed by ATP phosphoribosyltransferase: hisG (HZ99_12335); ATP phosphoribosyltransferase regulatory subunit: hisZ (HZ99_20680).
2. 1-(5-Phospho-D-ribosyl)-ATP <=> Phosphoribosyl-AMP. 1-(5-Phospho-D-ribosyl)-ATP + H2O <=> Phosphoribosyl-AMP + Diphosphate (R04035, EC 3.6.1.31). Catalysed by phosphoribosyl-ATP pyrophosphohydrolase: HZ99_20010.
3. Phosphoribosyl-AMP <=> 5-(5-Phospho-D-ribosylaminoformimino)-1-(5-phosphoribosyl)-imidazole-4-carboxamide. Phosphoribosyl-AMP + H2O <=> 5-(5-Phospho-D-ribosylaminoformimino)-1-(5-phosphoribosyl)-imidazole-4-carboxamide (R04037, EC 3.5.4.19). Catalysed by phosphoribosyl-AMP cyclohydrolase: HZ99_17390, hisI (HZ99_20015).
4. 5-(5-Phospho-D-ribosylaminoformimino)-1-(5-phosphoribosyl)-imidazole-4-carboxamide <=> N-(5'-Phospho-D-1'-ribulosylformimino)-5-amino-1-(5''-phospho-D-ribosyl)-4-imidazolecarboxamide (R04640, EC 5.3.1.16). Catalysed by phosphoribosylformimino-5-aminoimidazole carboxamide ribotide isomerase: HZ99_19735.
5. N-(5'-Phospho-D-1'-ribulosylformimino)-5-amino-1-(5''-phospho-D-ribosyl)-4-imidazolecarboxamide <=> D-erythro-1-(Imidazol-4-yl)glycerol 3-phosphate. N-(5'-Phospho-D-1'-ribulosylformimino)-5-amino-1-(5''-phospho-D-ribosyl)-4-imidazolecarboxamide + L-Glutamine <=> D-erythro-1-(Imidazol-4-yl)glycerol 3-phosphate + 1-(5'-Phosphoribosyl)-5-amino-4-imidazolecarboxamide + L-Glutamate (R04558, EC 4.3.2.10). Catalysed by imidazole glycerol-phosphate synthase subunit HisF: HZ99_19740; imidazole glycerol-phosphate synthase subunit HisH: hisH (HZ99_19725).
6. D-erythro-1-(Imidazol-4-yl)glycerol 3-phosphate <=> 3-(Imidazol-4-yl)-2-oxopropyl phosphate. D-erythro-1-(Imidazol-4-yl)glycerol 3-phosphate <=> 3-(Imidazol-4-yl)-2-oxopropyl phosphate + H2O (R03457, EC 4.2.1.19). Catalysed by imidazoleglycerol-phosphate dehydratase: HZ99_19720.
7. 3-(Imidazol-4-yl)-2-oxopropyl phosphate <=> L-Histidinol phosphate. L-Histidinol phosphate + 2-Oxoglutarate <=> 3-(Imidazol-4-yl)-2-oxopropyl phosphate + L-Glutamate (R03243, EC 2.6.1.9). Catalysed by histidinol-phosphate aminotransferase: HZ99_12325, HZ99_27080.
8. L-Histidinol phosphate <=> L-Histidinol. L-Histidinol phosphate + H2O <=> L-Histidinol + Orthophosphate (R03013, EC 3.1.3.15). Catalysed by histidinol-phosphatase: HZ99_16170, HZ99_26685.
9. L-Histidinol <=> L-Histidinal. L-Histidinol + NAD+ <=> L-Histidinal + NADH + H+ (R03012, EC 1.1.1.23). Catalysed by histidinol dehydrogenase: HZ99_12330.
10. L-Histidinal <=> L-Histidine. L-Histidinal + H2O + NAD+ <=> L-Histidine + NADH + H+ (R01163, EC 1.1.1.23). Catalysed by histidinol dehydrogenase: HZ99_12330.

## Lysine biosynthesis, succinyl-DAP pathway, aspartate => lysine (module M00016, complete in this genome)
1. L-Aspartate <=> 4-Phospho-L-aspartate. ATP + L-Aspartate <=> ADP + 4-Phospho-L-aspartate (R00480, EC 2.7.2.4). Catalysed by aspartate kinase: HZ99_09865.
2. 4-Phospho-L-aspartate <=> L-Aspartate 4-semialdehyde. L-Aspartate 4-semialdehyde + Orthophosphate + NADP+ <=> 4-Phospho-L-aspartate + NADPH + H+ (R02291, EC 1.2.1.11). Catalysed by aspartate-semialdehyde dehydrogenase: HZ99_07555.
3. L-Aspartate 4-semialdehyde <=> (2S,4S)-4-Hydroxy-2,3,4,5-tetrahydrodipicolinate. L-Aspartate 4-semialdehyde + Pyruvate <=> (2S,4S)-4-Hydroxy-2,3,4,5-tetrahydrodipicolinate + H2O (R10147, EC 4.3.3.7). Catalysed by 4-hydroxy-tetrahydrodipicolinate synthase: HZ99_24770, HZ99_25025.
4. (2S,4S)-4-Hydroxy-2,3,4,5-tetrahydrodipicolinate <=> 2,3,4,5-Tetrahydrodipicolinate. 2,3,4,5-Tetrahydrodipicolinate + NAD+ + H2O <=> (2S,4S)-4-Hydroxy-2,3,4,5-tetrahydrodipicolinate + NADH + H+ (R04198, EC 1.17.1.8). Catalysed by 4-hydroxy-tetrahydrodipicolinate reductase: HZ99_22175. Alternatively: 2,3,4,5-Tetrahydrodipicolinate + NADP+ + H2O <=> (2S,4S)-4-Hydroxy-2,3,4,5-tetrahydrodipicolinate + NADPH + H+ (R04199, EC 1.17.1.8). Catalysed by 4-hydroxy-tetrahydrodipicolinate reductase: HZ99_22175.
5. 2,3,4,5-Tetrahydrodipicolinate <=> N-Succinyl-2-L-amino-6-oxoheptanedioate. Succinyl-CoA + 2,3,4,5-Tetrahydrodipicolinate + H2O <=> CoA + N-Succinyl-2-L-amino-6-oxoheptanedioate (R04365, EC 2.3.1.117). Catalysed by 2,3,4,5-tetrahydropyridine-2,6-dicarboxylate N-succinyltransferase: HZ99_24110.
6. N-Succinyl-2-L-amino-6-oxoheptanedioate <=> N-Succinyl-LL-2,6-diaminoheptanedioate. N-Succinyl-LL-2,6-diaminoheptanedioate + 2-Oxoglutarate <=> N-Succinyl-2-L-amino-6-oxoheptanedioate + L-Glutamate (R04475, EC 2.6.1.17). Catalysed by acetylornithine/N-succinyldiaminopimelate aminotransferase: HZ99_07935, HZ99_15185; N-succinyldiaminopimelate aminotransferase: HZ99_24130.
7. N-Succinyl-LL-2,6-diaminoheptanedioate <=> LL-2,6-Diaminoheptanedioate. N-Succinyl-LL-2,6-diaminoheptanedioate + H2O <=> Succinate + LL-2,6-Diaminoheptanedioate (R02734, EC 3.5.1.18). Catalysed by succinyl-diaminopimelate desuccinylase: HZ99_24085.
8. LL-2,6-Diaminoheptanedioate <=> meso-2,6-Diaminoheptanedioate (R02735, EC 5.1.1.7). Catalysed by diaminopimelate epimerase: HZ99_06715, HZ99_16745.
9. meso-2,6-Diaminoheptanedioate <=> L-Lysine. meso-2,6-Diaminoheptanedioate <=> L-Lysine + CO2 (R00451, EC 4.1.1.20). Catalysed by diaminopimelate decarboxylase: HZ99_00625, HZ99_16740.

## Cobalamin biosynthesis, cobyrinate a,c-diamide => cobalamin (module M00122, complete in this genome)
1. Cob(II)yrinate a,c diamide <=> Adenosyl cobyrinate a,c diamide. 2 ATP + 2 Cob(II)yrinate a,c diamide + [Reduced NADPH---hemoprotein reductase] <=> 2 Triphosphate + 2 Adenosyl cobyrinate a,c diamide + [Oxidized NADPH---hemoprotein reductase] (R12184, EC 2.5.1.17). Catalysed by cob(I)alamin adenosyltransferase: HZ99_10695; cob(I)alamin adenosyltransferase: HZ99_25605.
2. Adenosyl cobyrinate a,c diamide <=> Adenosyl cobyrinate hexaamide. Adenosyl cobyrinate a,c diamide + 4 L-Glutamine + 4 ATP + 4 H2O <=> Adenosyl cobyrinate hexaamide + 4 L-Glutamate + 4 Orthophosphate + 4 ADP (R05225, EC 6.3.5.10). Catalysed by adenosylcobyric acid synthase: HZ99_25630.
3. Adenosyl cobyrinate hexaamide <=> Adenosyl cobinamide. ATP + Adenosyl cobyrinate hexaamide + (R)-1-Aminopropan-2-ol <=> ADP + Orthophosphate + Adenosyl cobinamide (R07302, EC 6.3.1.10). Catalysed by cobalamin biosynthesis protein CobC: HZ99_25625; adenosylcobinamide-phosphate synthase: HZ99_25620.
4. Adenosyl cobinamide <=> Adenosyl cobinamide phosphate. Adenosyl cobinamide + ATP <=> Adenosyl cobinamide phosphate + ADP (R05221, EC 2.7.1.156). Catalysed by adenosylcobinamide kinase / adenosylcobinamide-phosphate guanylyltransferase: HZ99_25635. Alternatively: Adenosyl cobinamide + GTP <=> Adenosyl cobinamide phosphate + GDP (R06558, EC 2.7.1.156). Catalysed by adenosylcobinamide kinase / adenosylcobinamide-phosphate guanylyltransferase: HZ99_25635.
- Alternative to steps 3-4: Adenosyl cobyrinate hexaamide <=> Adenosyl cobinamide phosphate. Adenosyl cobyrinate hexaamide + D-1-Aminopropan-2-ol O-phosphate + ATP <=> Adenosyl cobinamide phosphate + ADP + Orthophosphate (R06529, EC 6.3.1.10). Catalysed by cobalamin biosynthesis protein CobC: HZ99_25625; adenosylcobinamide-phosphate synthase: HZ99_25620.
5. Adenosyl cobinamide phosphate <=> Adenosine-GDP-cobinamide. Adenosyl cobinamide phosphate + GTP <=> Adenosine-GDP-cobinamide + Diphosphate (R05222, EC 2.7.7.62). Catalysed by adenosylcobinamide kinase / adenosylcobinamide-phosphate guanylyltransferase: HZ99_25635.
6. New starting compound: Dimethylbenzimidazole <=> N1-(5-Phospho-alpha-D-ribosyl)-5,6-dimethylbenzimidazole. Nicotinate D-ribonucleotide + Dimethylbenzimidazole <=> Nicotinate + N1-(5-Phospho-alpha-D-ribosyl)-5,6-dimethylbenzimidazole + H+ (R04148, EC 2.4.2.21). Catalysed by nicotinate-nucleotide--dimethylbenzimidazole phosphoribosyltransferase: HZ99_25640.
7. N1-(5-Phospho-alpha-D-ribosyl)-5,6-dimethylbenzimidazole <=> alpha-Ribazole. N1-(5-Phospho-alpha-D-ribosyl)-5,6-dimethylbenzimidazole + H2O <=> alpha-Ribazole + Orthophosphate (R04594, EC 3.1.3.73). Catalysed by alpha-ribazole phosphatase: HZ99_25645.
8. Adenosine-GDP-cobinamide + alpha-Ribazole <=> Cobamide coenzyme. Cobamide coenzyme + GMP <=> Adenosine-GDP-cobinamide + alpha-Ribazole (R05223, EC 2.7.8.26). Catalysed by adenosylcobinamide-GDP ribazoletransferase: HZ99_25650.

## Riboflavin biosynthesis, plants and bacteria, GTP => riboflavin/FMN/FAD (module M00125, complete in this genome)
1. GTP <=> 2,5-Diamino-6-(5-phospho-D-ribosylamino)pyrimidin-4(3H)-one. GTP + 4 H2O <=> Formate + 2,5-Diamino-6-(5-phospho-D-ribosylamino)pyrimidin-4(3H)-one + 2 Orthophosphate (R00425, EC 3.5.4.25). Catalysed by GTP cyclohydrolase II: HZ99_14130, HZ99_23360; 3,4-dihydroxy 2-butanone 4-phosphate synthase / GTP cyclohydrolase II: HZ99_14155.
2. 2,5-Diamino-6-(5-phospho-D-ribosylamino)pyrimidin-4(3H)-one <=> 5-Amino-6-(5'-phosphoribosylamino)uracil. 2,5-Diamino-6-(5-phospho-D-ribosylamino)pyrimidin-4(3H)-one + H2O <=> 5-Amino-6-(5'-phosphoribosylamino)uracil + Ammonia (R03459, EC 3.5.4.26). Catalysed by diaminohydroxyphosphoribosylaminopyrimidine deaminase / 5-amino-6-(5-phosphoribosylamino)uracil reductase: HZ99_14165, HZ99_23405.
3. 5-Amino-6-(5'-phosphoribosylamino)uracil <=> 5-Amino-6-(5'-phospho-D-ribitylamino)uracil. 5-Amino-6-(5'-phospho-D-ribitylamino)uracil + NADP+ <=> 5-Amino-6-(5'-phosphoribosylamino)uracil + NADPH + H+ (R03458, EC 1.1.1.193). Catalysed by diaminohydroxyphosphoribosylaminopyrimidine deaminase / 5-amino-6-(5-phosphoribosylamino)uracil reductase: HZ99_14165, HZ99_23405.
4. 5-Amino-6-(5'-phospho-D-ribitylamino)uracil <=> 5-Amino-6-(1-D-ribitylamino)uracil. 5-Amino-6-(5'-phospho-D-ribitylamino)uracil + H2O <=> 5-Amino-6-(1-D-ribitylamino)uracil + Orthophosphate (R07280, EC 3.1.3.104). Catalysed by FMN hydrolase / 5-amino-6-(5-phospho-D-ribitylamino)uracil phosphatase: HZ99_16760.
5. New starting compound: D-Ribulose 5-phosphate <=> L-3,4-Dihydroxybutan-2-one 4-phosphate. D-Ribulose 5-phosphate <=> L-3,4-Dihydroxybutan-2-one 4-phosphate + Formate (R07281, EC 4.1.99.12). Catalysed by 3,4-dihydroxy 2-butanone 4-phosphate synthase / GTP cyclohydrolase II: HZ99_14155.
6. 5-Amino-6-(1-D-ribitylamino)uracil + L-3,4-Dihydroxybutan-2-one 4-phosphate <=> 6,7-Dimethyl-8-(D-ribityl)lumazine. 5-Amino-6-(1-D-ribitylamino)uracil + L-3,4-Dihydroxybutan-2-one 4-phosphate <=> 6,7-Dimethyl-8-(D-ribityl)lumazine + 2 H2O + Orthophosphate (R04457, EC 2.5.1.78). Catalysed by 6,7-dimethyl-8-ribityllumazine synthase: HZ99_09880, ribH (HZ99_14150).
7. 6,7-Dimethyl-8-(D-ribityl)lumazine <=> Riboflavin. 2 6,7-Dimethyl-8-(D-ribityl)lumazine <=> Riboflavin + 5-Amino-6-(1-D-ribitylamino)uracil (R00066, EC 2.5.1.9). Catalysed by riboflavin synthase: HZ99_14160.
8. Riboflavin <=> FMN. ATP + Riboflavin <=> ADP + FMN (R00549, EC 2.7.1.26). Catalysed by riboflavin kinase / FMN adenylyltransferase: HZ99_12960.
9. FMN <=> FAD. ATP + FMN <=> Diphosphate + FAD (R00161, EC 2.7.7.2). Catalysed by riboflavin kinase / FMN adenylyltransferase: HZ99_12960.

## Leucine degradation, leucine => acetoacetate + acetyl-CoA (module M00036, complete in this genome)
1. L-Leucine <=> 4-Methyl-2-oxopentanoate. L-Leucine + 2-Oxoglutarate <=> 4-Methyl-2-oxopentanoate + L-Glutamate (R01090, EC 2.6.1.42). Catalysed by branched-chain amino acid aminotransferase: HZ99_06330.
2. 4-Methyl-2-oxopentanoate + Enzyme N6-(lipoyl)lysine => [Dihydrolipoyllysine-residue (2-methylpropanoyl)transferase] S-(3-methylbutanoyl)dihydrolipoyllysine. 4-Methyl-2-oxopentanoate + Thiamin diphosphate <=> 3-Methyl-1-hydroxybutyl-ThPP + CO2 (R07601, EC 1.2.4.4). Catalysed by 2-oxoisovalerate dehydrogenase E1 component subunit alpha: HZ99_06310; 2-oxoisovalerate dehydrogenase E1 component subunit beta: HZ99_06315. Then: 3-Methyl-1-hydroxybutyl-ThPP + Enzyme N6-(lipoyl)lysine <=> [Dihydrolipoyllysine-residue (2-methylpropanoyl)transferase] S-(3-methylbutanoyl)dihydrolipoyllysine + Thiamin diphosphate (R07602, EC 1.2.4.4). Catalysed by 2-oxoisovalerate dehydrogenase E1 component subunit alpha: HZ99_06310; 2-oxoisovalerate dehydrogenase E1 component subunit beta: HZ99_06315.
3. [Dihydrolipoyllysine-residue (2-methylpropanoyl)transferase] S-(3-methylbutanoyl)dihydrolipoyllysine <=> 3-Methylbutanoyl-CoA + Enzyme N6-(dihydrolipoyl)lysine. 3-Methylbutanoyl-CoA + Enzyme N6-(dihydrolipoyl)lysine <=> CoA + [Dihydrolipoyllysine-residue (2-methylpropanoyl)transferase] S-(3-methylbutanoyl)dihydrolipoyllysine (R04097, EC 2.3.1.168). Catalysed by 2-oxoisovalerate dehydrogenase E2 component (dihydrolipoyl transacylase): HZ99_06320.
4. Enzyme N6-(dihydrolipoyl)lysine <=> Enzyme N6-(lipoyl)lysine. Reaction R07618 (HZ99_06325, HZ99_26240), as in step 6 of module M00009.
5. From the product of step 3: 3-Methylbutanoyl-CoA <=> 3-Methylcrotonyl-CoA. 3-Methylbutanoyl-CoA + FAD <=> 3-Methylcrotonyl-CoA + FADH2 (R04095, EC 1.3.8.4, 1.3.8.7). Catalysed by acyl-CoA dehydrogenase: HZ99_05955, HZ99_08365; isovaleryl-CoA dehydrogenase: HZ99_05980.
6. 3-Methylcrotonyl-CoA <=> 3-Methylglutaconyl-CoA. ATP + 3-Methylcrotonyl-CoA + HCO3- <=> ADP + Orthophosphate + 3-Methylglutaconyl-CoA (R04138, EC 6.4.1.4). Catalysed by 3-methylcrotonyl-CoA carboxylase alpha subunit: HZ99_05995; 3-methylcrotonyl-CoA carboxylase beta subunit: HZ99_05985.
7. 3-Methylglutaconyl-CoA <=> (S)-3-Hydroxy-3-methylglutaryl-CoA. (S)-3-Hydroxy-3-methylglutaryl-CoA <=> 3-Methylglutaconyl-CoA + H2O (R02085, EC 4.2.1.18). Catalysed by methylglutaconyl-CoA hydratase: HZ99_05990.
8. (S)-3-Hydroxy-3-methylglutaryl-CoA <=> Acetoacetate. (S)-3-Hydroxy-3-methylglutaryl-CoA <=> Acetyl-CoA + Acetoacetate (R01360, EC 4.1.3.4). Catalysed by hydroxymethylglutaryl-CoA lyase: HZ99_05970, HZ99_24810.

## Ubiquinone biosynthesis, prokaryotes, chorismate (+ polyprenyl-PP) => ubiquinol (module M00117, complete in this genome)
1. Chorismate <=> 4-Hydroxybenzoate. 4-Hydroxybenzoate + Pyruvate <=> Chorismate (R01302, EC 4.1.3.40). Catalysed by chorismate lyase: HZ99_17085.
2. 4-Hydroxybenzoate + all-trans-Polyprenyl diphosphate <=> 4-Hydroxy-3-polyprenylbenzoate. all-trans-Polyprenyl diphosphate + 4-Hydroxybenzoate <=> 4-Hydroxy-3-polyprenylbenzoate + Diphosphate (R05000, EC 2.5.1.39). Catalysed by 4-hydroxybenzoate polyprenyltransferase: ubiA (HZ99_17090).
3. 4-Hydroxy-3-polyprenylbenzoate <=> 2-Polyprenylphenol. 2-Polyprenylphenol + CO2 <=> 4-Hydroxy-3-polyprenylbenzoate (R04985, EC 4.1.1.98). Catalysed by 4-hydroxy-3-polyprenylbenzoate decarboxylase: HZ99_16535; flavin prenyltransferase: HZ99_13660.
4. 2-Polyprenylphenol <=> 2-Polyprenyl-6-hydroxyphenol. 2-Polyprenylphenol + NADPH + H+ + Oxygen <=> 2-Polyprenyl-6-hydroxyphenol + NADP+ + H2O (R08768, EC 1.14.13.240). Catalysed by 2-polyprenylphenol 6-hydroxylase: HZ99_16435.
5. 2-Polyprenyl-6-hydroxyphenol <=> 2-Polyprenyl-6-methoxyphenol. 2-Polyprenyl-6-hydroxyphenol + S-Adenosyl-L-methionine <=> 2-Polyprenyl-6-methoxyphenol + S-Adenosyl-L-homocysteine (R08769, EC 2.1.1.222). Catalysed by 2-polyprenyl-6-hydroxyphenyl methylase / 3-demethylubiquinone-9 3-methyltransferase: HZ99_27050.
6. 2-Polyprenyl-6-methoxyphenol <=> 2-Methoxy-6-all-trans-polyprenyl-1,4-benzoquinol. 2-Polyprenyl-6-methoxyphenol + Oxygen <=> 2-Methoxy-6-all-trans-polyprenyl-1,4-benzoquinol + H2O (R12658, EC 1.14.13.-). Catalysed by 2-octaprenyl-6-methoxyphenol hydroxylase: HZ99_16445.
